# Metabolic pathways - Escherichia coli O18:K1 PMV-1 (ExPEC) (part 7 of 10)
KEGG pathway ecoi01100
Organism: Escherichia coli O18:K1 PMV-1 (ExPEC) (Prokaryotes > Bacteria > Enterobacteria > Escherichia)
Derived from the reference map by orthology, which does not show that the pathway is active here.

Further reactions:
- 2-Oxoglutarate <=> L-Glutamate. 2 L-Glutamate + NADP+ <=> L-Glutamine + 2-Oxoglutarate + NADPH + H+ (R00114, EC 1.4.1.13). Catalysed by glutamate synthase (NADPH) large chain: gltB; glutamate synthase (NADPH) small chain: gltD_4.
- L-Glutamate <=> (S)-1-Pyrroline-5-carboxylate. (S)-1-Pyrroline-5-carboxylate + NAD+ + 2 H2O <=> L-Glutamate + NADH + H+ (R00707, EC 1.2.1.88). Catalysed by RHH-type transcriptional regulator, proline utilization regulon repressor / proline dehydrogenase / delta 1-pyrroline-5-carboxylate dehydrogenase: putA.
- Glyoxylate <=> 2-Hydroxy-3-oxopropanoate. 2 Glyoxylate <=> 2-Hydroxy-3-oxopropanoate + CO2 (R00013, EC 4.1.1.47). Catalysed by tartronate-semialdehyde synthase: gcl_1 (ECOPMV1_00495), gcl_2 (ECOPMV1_04783).
- 2-Hydroxy-3-oxopropanoate <=> 2-Dehydro-3-deoxy-D-glucarate. 2-Hydroxy-3-oxopropanoate + Pyruvate <=> 2-Dehydro-3-deoxy-D-glucarate (R03277, EC 4.1.2.20). Catalysed by 2-dehydro-3-deoxyglucarate aldolase: garL (ECOPMV1_03436).
- Glyoxylate <=> Glycolate. Glycolate + NADP+ <=> Glyoxylate + NADPH + H+ (R00465, EC 1.1.1.79). Catalysed by glyoxylate/hydroxypyruvate/2-ketogluconate reductase: ghrB; glyoxylate/hydroxypyruvate reductase: ghrA.
- (4R)-4-Hydroxy-2-oxoglutarate <=> L-erythro-4-Hydroxyglutamate. L-erythro-4-Hydroxyglutamate + 2-Oxoglutarate <=> (4R)-4-Hydroxy-2-oxoglutarate + L-Glutamate (R05052, EC 2.6.1.1). Catalysed by aspartate aminotransferase: aspC_1.
- L-erythro-4-Hydroxyglutamate <=> L-1-Pyrroline-3-hydroxy-5-carboxylate. L-1-Pyrroline-3-hydroxy-5-carboxylate + NAD+ + 2 H2O <=> L-erythro-4-Hydroxyglutamate + NADH + H+ (R04444, EC 1.2.1.88). Catalysed by RHH-type transcriptional regulator, proline utilization regulon repressor / proline dehydrogenase / delta 1-pyrroline-5-carboxylate dehydrogenase: putA.
- L-erythro-4-Hydroxyglutamate <=> L-1-Pyrroline-3-hydroxy-5-carboxylate. L-1-Pyrroline-3-hydroxy-5-carboxylate + NADP+ + 2 H2O <=> L-erythro-4-Hydroxyglutamate + NADPH + H+ (R04445, EC 1.2.1.88). Catalysed by RHH-type transcriptional regulator, proline utilization regulon repressor / proline dehydrogenase / delta 1-pyrroline-5-carboxylate dehydrogenase: putA.
- L-erythro-4-Hydroxyglutamate <=> L-4-Hydroxyglutamate semialdehyde. L-erythro-4-Hydroxyglutamate + NADH + H+ <=> L-4-Hydroxyglutamate semialdehyde + NAD+ + H2O (R05051, EC 1.2.1.88). Catalysed by RHH-type transcriptional regulator, proline utilization regulon repressor / proline dehydrogenase / delta 1-pyrroline-5-carboxylate dehydrogenase: putA.
- Glyoxylate <=> Glycolate. Glycolate + Acceptor <=> Glyoxylate + Reduced acceptor (R00476, EC 1.1.99.14). Catalysed by glycolate dehydrogenase FAD-linked subunit: ECOPMV1_03277; glycolate dehydrogenase FAD-binding subunit: ECOPMV1_03276; glycolate dehydrogenase iron-sulfur subunit: lutA_2.
- Glycolaldehyde <=> Glycolate. Glycolaldehyde + NAD+ + H2O <=> Glycolate + NADH + H+ (R01333, EC 1.2.1.21). Catalysed by lactaldehyde dehydrogenase / glycolaldehyde dehydrogenase: aldA (ECOPMV1_01563).
- Pyridoxine <=> Pyridoxine phosphate. ATP + Pyridoxine <=> ADP + Pyridoxine phosphate (R01909, EC 2.7.1.35). Catalysed by pyridoxine kinase: pdxY (ECOPMV1_01731), pdxK (ECOPMV1_02621).
- Pyridoxine <=> Pyridoxine phosphate. Pyridoxine + Orthophosphate <=> Pyridoxine phosphate + H2O (R01911, EC 3.1.3.74). Catalysed by sugar-phosphatase / pyridoxal phosphatase: cof_2 (ECOPMV1_04164).
- Hydroxypyruvate <=> 2-Hydroxy-3-oxopropanoate (R01394, EC 5.3.1.22). Catalysed by hydroxypyruvate isomerase: hyi_1 (ECOPMV1_00496), hyi_2 (ECOPMV1_04782).
- Glycine <=> L-2-Amino-3-oxobutanoic acid. Acetyl-CoA + Glycine <=> CoA + L-2-Amino-3-oxobutanoic acid (R00371, EC 2.3.1.29). Catalysed by glycine C-acetyltransferase: kbl (ECOPMV1_03953).
- Glycine <=> L-Threonine. L-Threonine <=> Glycine + Acetaldehyde (R00751, EC 4.1.2.48). Catalysed by threonine aldolase: ltaE (ECOPMV1_00873).
- L-Threonine <=> L-2-Amino-3-oxobutanoic acid. L-Threonine + NAD+ <=> L-2-Amino-3-oxobutanoic acid + NADH + H+ (R01465, EC 1.1.1.103). Catalysed by threonine 3-dehydrogenase: tdh_4 (ECOPMV1_03952).
- Ammonia <=> Hydroxylamine. Ammonia + NAD+ + H2O <=> Hydroxylamine + NADH + H+ (R00143, EC 1.7.99.1). Catalysed by hydroxylamine reductase: hcp (ECOPMV1_00876).
- Ammonia <=> Carbamoyl phosphate. ATP + Ammonia + HCO3- <=> ADP + Carbamoyl phosphate + H2O (R00150, EC 2.7.2.2). Catalysed by carbamate kinase: arcC2 (ECOPMV1_00325), arcC1_1 (ECOPMV1_00509), arcC1_2 (ECOPMV1_03146), arcC1_3 (ECOPMV1_04178), arcC1_4 (ECOPMV1_04719).
- Carbamoyl phosphate + Oxamate <=> Oxalureate. Carbamoyl phosphate + Oxamate <=> Orthophosphate + Oxalureate (R02937, EC 2.1.3.5). Catalysed by oxamate carbamoyltransferase subunit AllF: fdrA_2 (ECOPMV1_00506), fdrA_3 (ECOPMV1_04180); oxamate carbamoyltransferase subunit AllG: ECOPMV1_00507; oxamate carbamoyltransferase subunit AllH: ECOPMV1_00508.
- Pyruvate <=> (S)-Lactate. (S)-Lactate + 2 Ferricytochrome c <=> Pyruvate + 2 Ferrocytochrome c + 2 H+ (R00196, EC 1.1.2.3). Catalysed by L-lactate dehydrogenase (cytochrome): lldD (ECOPMV1_03941).
- Acetate <=> Acetyl adenylate. ATP + Acetate <=> Diphosphate + Acetyl adenylate (R00316, EC 6.2.1.1). Catalysed by acetyl-CoA synthetase: acs.
- Acetyl adenylate <=> Acetyl-CoA. Acetyl adenylate + CoA <=> AMP + Acetyl-CoA (R00236, EC 6.2.1.1). Catalysed by acetyl-CoA synthetase: acs.
- Acetaldehyde <=> Acetate. Acetaldehyde + NADP+ + H2O <=> Acetate + NADPH + H+ (R00711, EC 1.2.1.-). Catalysed by aldehyde dehydrogenase: aldB (ECOPMV1_03923).
- Methylphosphonate <=> alpha-D-Ribose 1-methylphosphonate 5-triphosphate. ATP + Methylphosphonate <=> alpha-D-Ribose 1-methylphosphonate 5-triphosphate + Adenine (R10185, EC 2.7.8.37). Catalysed by alpha-D-ribose 1-methylphosphonate 5-triphosphate synthase subunit PhnL: lolD_3 (ECOPMV1_04557); alpha-D-ribose 1-methylphosphonate 5-triphosphate synthase subunit PhnI: ECOPMV1_04560; alpha-D-ribose 1-methylphosphonate 5-triphosphate synthase subunit PhnH: phnH (ECOPMV1_04561); alpha-D-ribose 1-methylphosphonate 5-triphosphate synthase subunit PhnG: ECOPMV1_04562.
- alpha-D-Ribose 1-methylphosphonate 5-triphosphate <=> alpha-D-Ribose 1-methylphosphonate 5-phosphate. alpha-D-Ribose 1-methylphosphonate 5-triphosphate + H2O <=> alpha-D-Ribose 1-methylphosphonate 5-phosphate + Diphosphate (R10186, EC 3.6.1.63). Catalysed by alpha-D-ribose 1-methylphosphonate 5-triphosphate diphosphatase: ECOPMV1_04556.
- alpha-D-Ribose 1-methylphosphonate 5-phosphate <=> alpha-D-Ribose 1,2-cyclic phosphate 5-phosphate. alpha-D-Ribose 1-methylphosphonate 5-phosphate + S-Adenosyl-L-methionine + Reduced acceptor <=> alpha-D-Ribose 1,2-cyclic phosphate 5-phosphate + Methane + L-Methionine + 5'-Deoxyadenosine + Acceptor (R10204, EC 4.7.1.1). Catalysed by alpha-D-ribose 1-methylphosphonate 5-phosphate C-P lyase: ECOPMV1_04559.
- alpha-D-Ribose 1,2-cyclic phosphate 5-phosphate <=> D-Ribose 1,5-bisphosphate. alpha-D-Ribose 1,2-cyclic phosphate 5-phosphate + H2O <=> D-Ribose 1,5-bisphosphate (R10205, EC 3.1.4.55). Catalysed by phosphoribosyl 1,2-cyclic phosphate phosphodiesterase: phnP (ECOPMV1_04553).
- D-Ribose 1,5-bisphosphate <=> 5-Phospho-alpha-D-ribose 1-diphosphate. D-Ribose 1,5-bisphosphate + ATP <=> 5-Phospho-alpha-D-ribose 1-diphosphate + ADP (R06836, EC 2.7.4.23). Catalysed by ribose 1,5-bisphosphokinase: phnN (ECOPMV1_04555).
- (S)-Lactate <=> Lactoyl-CoA. Lactoyl-CoA + Propanoate <=> (S)-Lactate + Propanoyl-CoA (R01449, EC 2.8.3.1). Catalysed by propionate CoA-transferase: ctfB (ECOPMV1_04490), ctfA (ECOPMV1_04673).
- (R)-Lactate <=> Methylglyoxal. (R)-Lactate <=> Methylglyoxal + H2O (R09796, EC 4.2.1.130). Catalysed by D-lactate dehydratase / protein deglycase: hchA (ECOPMV1_02055).
- Methylglyoxal <=> Pyruvate. Methylglyoxal + NAD+ + H2O <=> Pyruvate + NADH + H+ (R00203, EC 1.2.1.22). Catalysed by lactaldehyde dehydrogenase / glycolaldehyde dehydrogenase: aldA.
- Acetyl phosphate <=> Acetate. Acetyl phosphate + H2O <=> Acetate + Orthophosphate (R00317, EC 3.6.1.7). Catalysed by acylphosphatase: yccX (ECOPMV1_00998).
- Pyruvate <=> Acetyl-CoA. Acetyl-CoA + Formate <=> CoA + Pyruvate (R00212, EC 2.3.1.54). Catalysed by formate C-acetyltransferase: pflB (ECOPMV1_00940), tdcE (ECOPMV1_03428).
- Pyruvate <=> (S)-Lactate. (S)-Lactate + NAD+ <=> Pyruvate + NADH + H+ (R00703, EC 1.1.1.27). Catalysed by L-lactate dehydrogenase: ldh (ECOPMV1_04503).
- Pyruvate <=> (R)-Lactate. (R)-Lactate + NAD+ <=> Pyruvate + NADH + H+ (R00704, EC 1.1.1.28). Catalysed by D-lactate dehydrogenase (quinone): dld (ECOPMV1_02295); D-lactate dehydrogenase: ldhA (ECOPMV1_01550).
- Pyruvate <=> L-Cysteine. L-Cysteine + H2O <=> Hydrogen sulfide + Pyruvate + Ammonia (R00782, EC 4.4.1.13). Catalysed by cysteine-S-conjugate beta-lyase: metC; cysteine-S-conjugate beta-lyase: patB, malY_1, malY_3.
- L-Cystine <=> Thiocysteine. L-Cystine + H2O <=> Pyruvate + Ammonia + Thiocysteine (R02408, EC 4.4.1.13). Catalysed by cysteine-S-conjugate beta-lyase: metC; cysteine-S-conjugate beta-lyase: patB, malY_1, malY_3.
- L-Cysteate <=> 3-Sulfopyruvate. L-Cysteate + 2-Oxoglutarate <=> 3-Sulfopyruvate + L-Glutamate (R02433, EC 2.6.1.1). Catalysed by aspartate aminotransferase: aspC_1.
- D-Alanine <=> D-Alanyl-D-alanine. ATP + 2 D-Alanine <=> ADP + Orthophosphate + D-Alanyl-D-alanine (R01150, EC 6.3.2.4). Catalysed by D-alanine-D-alanine ligase: ddlB (ECOPMV1_00095), ddlA (ECOPMV1_00368).
- Pyruvate <=> Mercaptopyruvate. Mercaptopyruvate + Thioredoxin <=> Hydrogen sulfide + Pyruvate + Thioredoxin disulfide (R03105, EC 2.8.1.2). Catalysed by thiosulfate/3-mercaptopyruvate sulfurtransferase: sseA (ECOPMV1_02706).
- L-Cysteine <=> D-Cysteine (R00903, EC 5.1.1.10). Catalysed by amino-acid racemase: ygeA.
- D-Cysteine <=> Pyruvate. D-Cysteine + H2O <=> Hydrogen sulfide + Ammonia + Pyruvate (R01874, EC 4.4.1.15). Catalysed by D-cysteine desulfhydrase: dcyD (ECOPMV1_02009).
- Pyruvate <=> Acetate. Pyruvate + Ubiquinone + H2O <=> Acetate + Ubiquinol + CO2 (R03145, EC 1.2.5.1). Catalysed by pyruvate dehydrogenase (quinone): poxB (ECOPMV1_00874).
- 3-Sulfinylpyruvate <=> 3-Sulfino-L-alanine. 3-Sulfino-L-alanine + 2-Oxoglutarate <=> 3-Sulfinylpyruvate + L-Glutamate (R02619, EC 2.6.1.1). Catalysed by aspartate aminotransferase: aspC_1.
- L-Cysteine + [Enzyme]-cysteine <=> [Enzyme]-S-sulfanylcysteine. [Enzyme]-cysteine + L-Cysteine <=> [Enzyme]-S-sulfanylcysteine + L-Alanine (R07460, EC 2.8.1.7). Catalysed by cysteine desulfurase: iscS (ECOPMV1_02715).
- 3-Sulfino-L-alanine <=> Hypotaurine. 3-Sulfino-L-alanine <=> Hypotaurine + CO2 (R02466, EC 4.1.1.15). Catalysed by glutamate decarboxylase: gadB, gadA.
- Taurine <=> L-Cysteate. L-Cysteate <=> Taurine + CO2 (R01682, EC 4.1.1.15). Catalysed by glutamate decarboxylase: gadB, gadA.
- Pyruvate <=> (R)-Lactate. (R)-Lactate + Quinone <=> Pyruvate + Hydroquinone (R11591, EC 1.1.5.12). Catalysed by D-lactate dehydrogenase (quinone): dld.
- Mercaptopyruvate <=> L-Cysteine. L-Cysteine + 2-Oxoglutarate <=> Mercaptopyruvate + Glutamate (R00896, EC 2.6.1.1). Catalysed by aspartate aminotransferase: aspC_1.
- Methylglyoxal <=> Hydroxyacetone. Methylglyoxal + NADPH + H+ <=> Hydroxyacetone + NADP+ (R02528, EC 1.1.1.-). Catalysed by NADP-dependent alcohol dehydrogenase: yqhD (ECOPMV1_03313).
- Methylglyoxal <=> Hydroxyacetone. Methylglyoxal + NADH + H+ <=> Hydroxyacetone + NAD+ (R10718, EC 1.1.1.-). Catalysed by methylglyoxal reductase: yhdN (ECOPMV1_01868).
- Phosphoenolpyruvate <=> Pyruvate. Nucleoside triphosphate + Pyruvate <=> NDP + Phosphoenolpyruvate (R02320, EC 2.7.1.40). Catalysed by pyruvate kinase: pykF_1, pykA.
- Oxaloacetate <=> L-Aspartate. L-Aspartate + H2O + Oxygen <=> Oxaloacetate + Ammonia + Hydrogen peroxide (R00357, EC 1.4.3.16). Catalysed by L-aspartate oxidase: nadB.
- 2-Oxoglutarate <=> Succinyl-CoA. 2-Oxoglutarate + CoA + NAD+ <=> Succinyl-CoA + CO2 + NADH + H+ (R08549, EC 1.2.1.105). Catalysed by 2-oxoglutarate dehydrogenase E1 component: sucA_1, sucA_2; dihydrolipoyl dehydrogenase: lpdA_1, lpd; 2-oxoglutarate dehydrogenase E2 component (dihydrolipoamide succinyltransferase): sucB_1, sucB_2.
- D-Glutamate <=> D-Glutamine. D-Glutamine + H2O <=> D-Glutamate + Ammonia (R01579, EC 3.5.1.2). Catalysed by glutaminase: glsA1, glsA.
- L-Glutamine <=> D-Glutamine (R00579, EC 5.1.1.10). Catalysed by amino-acid racemase: ygeA.
- 4-Hydroxybutanoic acid <=> Succinate semialdehyde. 4-Hydroxybutanoic acid + NAD+ <=> Succinate semialdehyde + NADH + H+ (R01644, EC 1.1.1.61). Catalysed by 4-hydroxybutyrate dehydrogenase / sulfolactaldehyde 3-reductase: garR_4.
- 2-Methylprop-2-enoyl-CoA <=> (S)-3-Hydroxyisobutyryl-CoA. 2-Methylprop-2-enoyl-CoA + H2O <=> (S)-3-Hydroxyisobutyryl-CoA (R04224, EC 4.2.1.17). Catalysed by 3-hydroxyacyl-CoA dehydrogenase / enoyl-CoA hydratase / 3-hydroxybutyryl-CoA epimerase: fadJ; 3-hydroxyacyl-CoA dehydrogenase / enoyl-CoA hydratase / 3-hydroxybutyryl-CoA epimerase / enoyl-CoA isomerase: fadB.
- (S)-Methylmalonate semialdehyde <=> L-3-Aminoisobutanoate. L-3-Aminoisobutanoate + 2-Oxoglutarate <=> (S)-Methylmalonate semialdehyde + L-Glutamate (R04188, EC 2.6.1.22). Catalysed by 4-aminobutyrate aminotransferase / (S)-3-amino-2-methylpropionate transaminase / 5-aminovalerate transaminase: gabT.
- (9Z,12Z,15Z)-Octadecatrienoic acid <=> Phosphatidylcholine. Phosphatidylcholine + H2O <=> 1-Acyl-sn-glycero-3-phosphocholine + (9Z,12Z,15Z)-Octadecatrienoic acid (R07859, EC 3.1.1.4). Catalysed by phospholipase A1/A2: pldA (ECOPMV1_04159).
- (9Z,12Z,15Z)-Octadecatrienoic acid <=> Phosphatidylcholine. Phosphatidylcholine + H2O <=> 2-Acyl-sn-glycero-3-phosphocholine + (9Z,12Z,15Z)-Octadecatrienoic acid (R07860, EC 3.1.1.32). Catalysed by phospholipase A1/A2: pldA.
- D-Phenylalanine <=> Phenylpyruvate. D-Phenylalanine + H2O + Quinone <=> Phenylpyruvate + Ammonia + Hydroquinone (R01374, EC 1.4.5.1). Catalysed by D-amino-acid dehydrogenase: soxB (ECOPMV1_01313).
- L-Phenylalanine <=> N-Acetyl-L-phenylalanine. Acetyl-CoA + L-Phenylalanine <=> CoA + N-Acetyl-L-phenylalanine (R00693, EC 2.3.1.53). Catalysed by L-phenylalanine/L-methionine N-acetyltransferase: ECOPMV1_03757.
- L-Phenylalanine <=> 2-Phenylacetamide. L-Phenylalanine + Oxygen <=> 2-Phenylacetamide + CO2 (R00698, EC 1.11.1.21). Catalysed by catalase-peroxidase: katG (ECOPMV1_04346).
- Mandelonitrile <=> Prunasin. Prunasin + H2O <=> Mandelonitrile + D-Glucose (R02558, EC 3.2.1.21). Catalysed by beta-glucosidase: bglX (ECOPMV1_02294).
- Prunasin <=> Amygdalin. Prunasin + D-Glucose <=> Amygdalin + H2O (R02985, EC 3.2.1.21). Catalysed by beta-glucosidase: bglX.
- Quercetin <=> Isoquercitrin. Isoquercitrin + H2O <=> Quercetin + beta-D-Glucose (R13065, EC 3.2.1.21). Catalysed by beta-glucosidase: bglX.
- 4-Coumaryl alcohol <=> p-Hydroxyphenyl lignin (R04007, EC 1.11.1.21). Catalysed by catalase-peroxidase: katG.
- Coniferyl alcohol <=> Guaiacyl lignin (R02596, EC 1.11.1.21). Catalysed by catalase-peroxidase: katG.
- Sinapyl alcohol <=> Syringyl lignin (R03919, EC 1.11.1.21). Catalysed by catalase-peroxidase: katG.
- Itaconate <=> Itaconyl-CoA. ATP + Itaconate + CoA <=> ADP + Orthophosphate + Itaconyl-CoA (R02404, EC 6.2.1.5). Catalysed by succinyl-CoA synthetase alpha subunit: sucD_1, sucD_2; succinyl-CoA synthetase beta subunit: sucC_1, sucC_2.
- Glycerone phosphate <=> Methylglyoxal. Glycerone phosphate <=> Methylglyoxal + Orthophosphate (R01016, EC 4.2.3.3). Catalysed by methylglyoxal synthase: mgsA (ECOPMV1_00993).
- D-Ribulose 5-phosphate <=> D-Ribulose. ATP + D-Ribulose <=> ADP + D-Ribulose 5-phosphate (R01526, EC 2.7.1.16). Catalysed by L-ribulokinase: araB (ECOPMV1_00064).
- GTP <=> GMP. GTP + H2O <=> GMP + Diphosphate (R00426, EC 3.6.1.9). Catalysed by nucleoside triphosphate diphosphatase: mazG.
- GTP <=> Guanosine 3'-diphosphate 5'-triphosphate. ATP + GTP <=> AMP + Guanosine 3'-diphosphate 5'-triphosphate (R00429, EC 2.7.6.5). Catalysed by GTP pyrophosphokinase: relA (ECOPMV1_03040); GTP diphosphokinase / guanosine-3',5'-bis(diphosphate) 3'-diphosphatase: spoT (ECOPMV1_03984).
- Guanosine 3'-diphosphate 5'-triphosphate <=> Guanosine 3',5'-bis(diphosphate). Guanosine 3'-diphosphate 5'-triphosphate + H2O <=> Guanosine 3',5'-bis(diphosphate) + Orthophosphate (R03409, EC 3.6.1.11, 3.6.1.40). Catalysed by exopolyphosphatase / guanosine-5'-triphosphate,3'-diphosphate pyrophosphatase: ppx (ECOPMV1_02683), gppA (ECOPMV1_04113).
- Guanosine 3',5'-bis(diphosphate) <=> GDP. Guanosine 3',5'-bis(diphosphate) + H2O <=> GDP + Diphosphate (R00336, EC 3.1.7.2). Catalysed by GTP diphosphokinase / guanosine-3',5'-bis(diphosphate) 3'-diphosphatase: spoT.
- GDP <=> GTP. GTP + Pyruvate <=> GDP + Phosphoenolpyruvate (R00430, EC 2.7.1.40). Catalysed by pyruvate kinase: pykF_1, pykA.
- GTP <=> 3',5'-Cyclic GMP. GTP <=> 3',5'-Cyclic GMP + Diphosphate (R00434, EC 4.6.1.1). Catalysed by adenylate cyclase, class 1: ECOPMV1_04142.
- GMP <=> Guanosine. ATP + Guanosine <=> ADP + GMP (R01228, EC 2.7.1.73). Catalysed by inosine kinase: gsk (ECOPMV1_00464).
- Guanine <=> GMP. GMP + Diphosphate <=> Guanine + 5-Phospho-alpha-D-ribose 1-diphosphate (R01229, EC 2.4.2.8). Catalysed by hypoxanthine phosphoribosyltransferase: hpt (ECOPMV1_00131).
- Xanthine <=> Xanthosine 5'-phosphate. Xanthosine 5'-phosphate + Diphosphate <=> Xanthine + 5-Phospho-alpha-D-ribose 1-diphosphate (R02142, EC 2.4.2.8). Catalysed by hypoxanthine phosphoribosyltransferase: hpt.
- Xanthosine 5'-phosphate <=> Xanthosine. Xanthosine 5'-phosphate + H2O <=> Xanthosine + Orthophosphate (R02719, EC 3.1.3.5). Catalysed by 5'-nucleotidase: nagD; 5'/3'-nucleotidase: surE; 5'-nucleotidase / UDP-sugar diphosphatase: ushA.
- Xanthosine <=> Xanthine. Xanthosine + Orthophosphate <=> Xanthine + alpha-D-Ribose 1-phosphate (R02297, EC 2.4.2.1). Catalysed by purine-nucleoside phosphorylase: xapA; purine-nucleoside phosphorylase: deoD; purine/pyrimidine-nucleoside phosphorylase: ECOPMV1_00378.
- dGTP <=> dGMP. dGTP + H2O <=> dGMP + Diphosphate (R01855, EC 3.6.1.-). Catalysed by XTP/dITP diphosphohydrolase: rdgB (ECOPMV1_03227).
- dGTP <=> Deoxyguanosine. dGTP + H2O <=> Deoxyguanosine + Triphosphate (R01856, EC 3.1.5.1). Catalysed by dGTPase: dgt (ECOPMV1_00166).
- Deoxyguanosine <=> dGMP. dGMP + H2O <=> Deoxyguanosine + Orthophosphate (R01968, EC 3.1.3.5, 3.1.3.89). Catalysed by 5'-nucleotidase: nagD; 5'/3'-nucleotidase: surE; 5'-nucleotidase: ECOPMV1_00523, ECOPMV1_04437; 5'-deoxynucleotidase: yfbR (ECOPMV1_02450); 5'-nucleotidase / UDP-sugar diphosphatase: ushA.
- Deoxyguanosine <=> Guanine. Deoxyguanosine + Orthophosphate <=> Guanine + 2-Deoxy-D-ribose 1-phosphate (R01969, EC 2.4.2.1). Catalysed by purine-nucleoside phosphorylase: xapA; purine-nucleoside phosphorylase: deoD.
- GTP <=> dGTP. GTP + Formate <=> dGTP + CO2 + H2O (R11633, EC 1.1.98.6). Catalysed by ribonucleoside-triphosphate reductase (formate): nrdD (ECOPMV1_04706).
- Dihydrofolate <=> Folate. Dihydrofolate + NAD+ <=> Folate + NADH + H+ (R02235, EC 1.5.1.3). Catalysed by dihydrofolate reductase: folA.
- Folate <=> Tetrahydrofolate. Tetrahydrofolate + 2 NAD+ <=> Folate + 2 NADH + 2 H+ (R00937, EC 1.5.1.3). Catalysed by dihydrofolate reductase: folA.
- Tetrahydrofolate <=> 10-Formyltetrahydrofolate. 10-Formyltetrahydrofolate + H2O <=> Formate + Tetrahydrofolate (R00944, EC 3.5.1.10). Catalysed by formyltetrahydrofolate deformylase: purU (ECOPMV1_01364).
- Folinic acid <=> 5,10-Methenyltetrahydrofolate. ATP + Folinic acid + H+ <=> ADP + Orthophosphate + 5,10-Methenyltetrahydrofolate (R02301, EC 6.3.3.2). Catalysed by 5-formyltetrahydrofolate cyclo-ligase: ygfA (ECOPMV1_03183).
- Tetrahydrofolate <=> 10-Formyltetrahydrofolate. L-Methionyl-tRNA + 10-Formyltetrahydrofolate <=> Tetrahydrofolate + N-Formylmethionyl-tRNA (R03940, EC 2.1.2.9). Catalysed by methionyl-tRNA formyltransferase: fmt (ECOPMV1_03598).
- Tetrahydrofolate <=> 5,10-Methenyltetrahydrofolate. 5'-Phosphoribosylglycinamide + 5,10-Methenyltetrahydrofolate + H2O <=> 5'-Phosphoribosyl-N-formylglycinamide + Tetrahydrofolate (R04326, EC 2.1.2.2). Catalysed by phosphoribosylglycinamide formyltransferase 1: purN.
- Folate <=> Tetrahydrofolate. Tetrahydrofolate + 2 NADP+ <=> Folate + 2 NADPH + 2 H+ (R00940, EC 1.5.1.3). Catalysed by dihydrofolate reductase: folA.
- Dihydrofolate <=> Folate. Dihydrofolate + NADP+ <=> Folate + NADPH + H+ (R02236, EC 1.5.1.3). Catalysed by dihydrofolate reductase: folA.
- Hydrogen sulfide <=> Thiosulfate. Thiosulfate + Menaquinol <=> Sulfite + Hydrogen sulfide + Menaquinone (R10149, EC 1.8.5.5). Catalysed by thiosulfate reductase cytochrome b subunit: ECOPMV1_01765.
- Thiosulfate <=> Sulfite. Thiosulfate + Cyanide ion <=> Sulfite + Thiocyanate (R01931, EC 2.8.1.1). Catalysed by thiosulfate/3-mercaptopyruvate sulfurtransferase: sseA; thiosulfate sulfurtransferase: glpE (ECOPMV1_03731); thiosulfate sulfurtransferase: pspE (ECOPMV1_01504).
- P1,P4-Bis(5'-adenosyl)tetraphosphate <=> ADP. P1,P4-Bis(5'-adenosyl)tetraphosphate + H2O <=> 2 ADP (R00125, EC 3.6.1.41). Catalysed by bis(5'-nucleosyl)-tetraphosphatase (symmetrical): apaH (ECOPMV1_00052).
- AMP <=> Adenine. AMP + H2O <=> Adenine + D-Ribose 5-phosphate (R00182, EC 3.2.2.4). Catalysed by AMP nucleosidase: amn (ECOPMV1_02082); pyrimidine/purine-5'-nucleotide nucleosidase: ygdH (ECOPMV1_03052).
- Adenosine <=> Adenine. Adenosine + Orthophosphate <=> Adenine + alpha-D-Ribose 1-phosphate (R01561, EC 2.4.2.1). Catalysed by purine-nucleoside phosphorylase: xapA; purine-nucleoside phosphorylase: deoD; purine-nucleoside/S-methyl-5'-thioadenosine phosphorylase / adenosine deaminase: yfiH; purine/pyrimidine-nucleoside phosphorylase: ECOPMV1_00378.
- AMP <=> Adenine. AMP + Diphosphate <=> Adenine + 5-Phospho-alpha-D-ribose 1-diphosphate (R00190, EC 2.4.2.7). Catalysed by adenine phosphoribosyltransferase: apt (ECOPMV1_00456).
- ATP <=> AMP. ATP + H2O <=> AMP + Diphosphate (R00087, EC 3.6.1.9). Catalysed by nucleoside triphosphate diphosphatase: mazG.
- ATP <=> 3',5'-Cyclic AMP. ATP <=> 3',5'-Cyclic AMP + Diphosphate (R00089, EC 4.6.1.1). Catalysed by adenylate cyclase, class 1: ECOPMV1_04142.
- 3',5'-Cyclic AMP <=> AMP. 3',5'-Cyclic AMP + H2O <=> AMP (R00191, EC 3.1.4.53). Catalysed by 3',5'-cyclic-AMP phosphodiesterase: cpdA (ECOPMV1_03346).
- dATP <=> dADP. dATP + Pyruvate <=> dADP + Phosphoenolpyruvate (R01138, EC 2.7.1.40). Catalysed by pyruvate kinase: pykF_1, pykA.
- dADP <=> dAMP. ATP + dAMP <=> ADP + dADP (R01547, EC 2.7.4.3). Catalysed by adenylate kinase: adk.
- dAMP <=> Deoxyadenosine. dAMP + H2O <=> Deoxyadenosine + Orthophosphate (R02088, EC 3.1.3.5, 3.1.3.89). Catalysed by 5'-nucleotidase: nagD; 5'/3'-nucleotidase: surE; 5'-nucleotidase: ECOPMV1_00523, ECOPMV1_04437; 5'-deoxynucleotidase: yfbR; 5'-nucleotidase / UDP-sugar diphosphatase: ushA.
- Deoxyadenosine <=> Deoxyinosine. Deoxyadenosine + H2O <=> Deoxyinosine + Ammonia (R02556, EC 3.5.4.4). Catalysed by adenosine deaminase: ECOPMV1_01718.
- Deoxyadenosine <=> Adenine. Deoxyadenosine + Orthophosphate <=> Adenine + 2-Deoxy-D-ribose 1-phosphate (R02557, EC 2.4.2.1). Catalysed by purine-nucleoside phosphorylase: xapA; purine-nucleoside phosphorylase: deoD.
- ATP <=> dATP. ATP + Formate <=> dATP + CO2 + H2O (R11634, EC 1.1.98.6). Catalysed by ribonucleoside-triphosphate reductase (formate): nrdD.
- Methanesulfonic acid <=> Sulfite. Methanesulfonic acid + Reduced FMN + Oxygen <=> FMN + Sulfite + H2O + Formaldehyde (R10206, EC 1.14.14.34, 1.14.14.5). Catalysed by FMN reductase: ssuE (ECOPMV1_00974); alkanesulfonate monooxygenase: ssuD (ECOPMV1_00972).
- Dimethyl sulfide <=> Dimethyl sulfoxide. Dimethyl sulfide + Menaquinone + H2O <=> Dimethyl sulfoxide + Menaquinol (R09501, EC 1.8.5.3). Catalysed by anaerobic dimethyl sulfoxide reductase subunit A: dmsA_1 (ECOPMV1_00934); anaerobic dimethyl sulfoxide reductase subunit B: dmsB_1 (ECOPMV1_00935); anaerobic dimethyl sulfoxide reductase subunit C: dmsC_1 (ECOPMV1_00936).
- L-Methionine <=> L-Methionine S-oxide. L-Methionine + Thioredoxin disulfide + H2O <=> L-Methionine S-oxide + Thioredoxin (R02025, EC 1.8.4.14). Catalysed by L-methionine (R)-S-oxide reductase: msrC (ECOPMV1_01923).
- Cob(I)yrinate a,c diamide <=> Adenosyl cobyrinate a,c diamide. Cob(I)yrinate a,c diamide + ATP <=> Adenosyl cobyrinate a,c diamide + Triphosphate (R05220, EC 2.5.1.17). Catalysed by cob(I)alamin adenosyltransferase: btuR.
- 1-(5'-Phosphoribosyl)-5-amino-4-imidazolecarboxamide <=> 5-Amino-4-imidazolecarboxyamide. 1-(5'-Phosphoribosyl)-5-amino-4-imidazolecarboxamide + Diphosphate <=> 5-Amino-4-imidazolecarboxyamide + 5-Phospho-alpha-D-ribose 1-diphosphate (R04378, EC 2.4.2.7). Catalysed by adenine phosphoribosyltransferase: apt.
- IMP <=> Inosine. ATP + Inosine <=> ADP + IMP (R01131, EC 2.7.1.73). Catalysed by inosine kinase: gsk.
- Hypoxanthine <=> Adenine. Adenine + H2O <=> Hypoxanthine + Ammonia (R01244, EC 3.5.4.2). Catalysed by adenine deaminase: ade (ECOPMV1_04009).
- Hypoxanthine <=> Deoxyinosine. Deoxyinosine + Orthophosphate <=> Hypoxanthine + 2-Deoxy-D-ribose 1-phosphate (R02748, EC 2.4.2.1). Catalysed by purine-nucleoside phosphorylase: xapA; purine-nucleoside phosphorylase: deoD.
- IMP <=> Hypoxanthine. IMP + Diphosphate <=> Hypoxanthine + 5-Phospho-alpha-D-ribose 1-diphosphate (R01132, EC 2.4.2.8). Catalysed by hypoxanthine phosphoribosyltransferase: hpt.
- IMP <=> GMP. IMP + Ammonia + NADP+ <=> GMP + NADPH + H+ (R01134, EC 1.7.1.7). Catalysed by GMP reductase: guaC (ECOPMV1_00106).
- Dimethylallyl diphosphate <=> tRNA containing 6-isopentenyladenosine. Dimethylallyl diphosphate + tRNA adenine <=> Diphosphate + tRNA containing 6-isopentenyladenosine (R01122, EC 2.5.1.75). Catalysed by tRNA dimethylallyltransferase: miaA (ECOPMV1_04635).
- 3-Methyl-2-oxobutanoic acid <=> L-Valine. L-Valine + Pyruvate <=> 3-Methyl-2-oxobutanoic acid + L-Alanine (R01215, EC 2.6.1.66). Catalysed by valine--pyruvate aminotransferase: aspC_2 (ECOPMV1_03910); alanine-synthesizing transaminase: ECOPMV1_02449.
- 2-Oxobutanoate <=> Propanoyl-CoA. 2-Oxobutanoate + CoA <=> Propanoyl-CoA + Formate (R06987, EC 2.3.1.54). Catalysed by formate C-acetyltransferase: pflB, tdcE.
- alpha-D-Glucose <=> D-Fructose (R00878, EC 5.3.1.5). Catalysed by xylose isomerase: xylA (ECOPMV1_03903).
- D-Fructose <=> D-Fructose 6-phosphate. ATP + D-Fructose <=> ADP + D-Fructose 6-phosphate (R00760, EC 2.7.1.4). Catalysed by fructokinase: mak_1 (ECOPMV1_00381), mak_2 (ECOPMV1_03991).
- D-Fructose 1-phosphate <=> Glycerone phosphate. D-Fructose 1-phosphate <=> Glycerone phosphate + D-Glyceraldehyde (R02568, EC 4.1.2.13). Catalysed by fructose-bisphosphate aldolase, class II: fbaA_2, fbaA_3, kbaY_4; fructose-bisphosphate aldolase, class I: fbaB.
- D-Fructose 1-phosphate <=> D-Fructose 1,6-bisphosphate. ATP + D-Fructose 1-phosphate <=> ADP + D-Fructose 1,6-bisphosphate (R13203, EC 2.7.1.56). Catalysed by 1-phosphofructokinase: lacC (ECOPMV1_02328).
- D-Mannose <=> D-Mannose 6-phosphate. Protein N(pi)-phospho-L-histidine + D-Mannose <=> Protein histidine + D-Mannose 6-phosphate (R02630, EC 2.7.1.191). Catalysed by mannose PTS system EIIAB component: manX_2 (ECOPMV1_01909); mannose PTS system EIIC component: manY_1 (ECOPMV1_01910); mannose PTS system EIID component: manZ_1 (ECOPMV1_01911).
- D-Fructose <=> D-Fructose 1-phosphate. Protein N(pi)-phospho-L-histidine + D-Fructose <=> Protein histidine + D-Fructose 1-phosphate (R03232, EC 2.7.1.202). Catalysed by fructose PTS system EIIA component: fruA_3 (ECOPMV1_03996); fructose PTS system EIIB component: manP_1 (ECOPMV1_03995); fructose PTS system EIIBC or EIIC component: fruA_1 (ECOPMV1_02327), fruA_2 (ECOPMV1_03994).
